Lactobacillus plantarum strain L. plantarum A6 (Tjmoutinho/Lactobacillus): Phenylalanine, tyrosine and tryptophan biosynthesis
Organism: Lactiplantibacillus plantarum
16 reactions and 15 genes.
The model file names no subsystems; reactions are grouped by the subsystem or pathway that their identifiers have in BiGG, VMH, KEGG or MetaCyc, so a group may be only a fragment of its pathway.

1. ATP:shikimate 3-phosphotransferase, EC 2.7.1.71
   ATP + Shikimate ⇌ ADP + H+ + 3-phosphoshikimate  (cytosol)
   Genes: 1590_._625_._peg_._1856

2. Phosphoenolpyruvate:3-phosphoshikimate 5-O-(1-carboxyvinyl)-transferase, EC 2.5.1.19
   Phosphoenolpyruvate + 3-phosphoshikimate → Phosphate + 5-O--1-Carboxyvinyl-3-phosphoshikimate  (cytosol)

3. 5-O-(1-Carboxyvinyl)-3-phosphoshikimate phosphate-lyase (chorismate-forming), EC 4.2.3.5
   5-O--1-Carboxyvinyl-3-phosphoshikimate → Phosphate + Chorismate  (cytosol)
   Genes: 1590_._625_._peg_._1860

4. Chorismate pyruvate-lyase (amino-accepting), EC 4.1.3.27
   L-Glutamine + Chorismate → Pyruvate + L-Glutamate + H+ + Anthranilate  (cytosol)
   Genes: 1590_._625_._peg_._1512

5. N-(5-Phospho-D-ribosyl)anthranilate:pyrophosphate phosphoribosyl-transferase, EC 2.4.2.18
   Anthranilate + PRPP → PPi + H+ + N-5-phosphoribosyl-anthranilate  (cytosol)
   Genes: 1590_._625_._peg_._1514

6. N-(5-Phospho-beta-D-ribosyl)anthranilate ketol-isomerase, EC 5.3.1.24
   N-5-phosphoribosyl-anthranilate ⇌ 1-(2-carboxyphenylamino)-1-deoxyribulose 5-phosphate  (cytosol)
   Genes: 1590_._625_._peg_._1516

7. 1-(2-Carboxyphenylamino)-1-deoxy-D-ribulose-5-phosphate carboxy-lyase(cyclizing), EC 4.1.1.48
   H+ + 1-(2-carboxyphenylamino)-1-deoxyribulose 5-phosphate → H2O + CO2 + Indoleglycerol phosphate  (cytosol)
   Genes: 1590_._625_._peg_._1515

8. (1S,2R)-1-C-(indol-3-yl)glycerol 3-phosphate D-glyceraldehyde-3-phosphate-lyase, EC 4.1.2.8, 4.2.1.20
   Indoleglycerol phosphate ⇌ Glyceraldehyde3-phosphate + indol  (cytosol)
   Genes: 1590_._625_._peg_._1517 and 1590_._625_._peg_._1518

9. L-serine hydro-lyase (adding indole; L-tryptophan-forming), EC 4.2.1.122, 4.2.1.20
   L-Serine + indol → H2O + L-Tryptophan  (cytosol)
   Genes: 1590_._625_._peg_._1517 and 1590_._625_._peg_._1518

10. chorismate pyruvate-lyase (amino-accepting; anthranilate-forming), EC 4.1.3.27
   NH3 + Chorismate → H2O + Pyruvate + H+ + Anthranilate  (cytosol)
   Genes: 1590_._625_._peg_._1512

11. Prephenate:NAD+ oxidoreductase(decarboxylating), EC 1.3.1.12
   NAD + Prephenate → NADH + CO2 + p-hydroxyphenylpyruvate  (cytosol)
   Genes: 1590_._625_._peg_._1857

12. Prephenate:NADP+ oxidoreductase(decarboxylating), EC 1.3.1.13
   NADP + Prephenate → NADPH + CO2 + p-hydroxyphenylpyruvate  (cytosol)
   Genes: 1590_._625_._peg_._1857

13. Shikimate:NADP+ 3-oxidoreductase, EC 1.1.1.25, 1.1.1.282
   NADP + Shikimate ⇌ NADPH + H+ + 3-Dehydroshikimate  (cytosol)
   Genes: 1590_._625_._peg_._3040 or 1590_._625_._peg_._3044 or 1590_._625_._peg_._3045

14. Phosphoenolpyruvate:D-erythrose-4-phosphate C-(1-carboxyvinyl)transferase (phosphate hydrolysing, 2-carboxy-2-oxoethyl-forming), EC 2.5.1.54, 4.1.2.15
   H2O + Phosphoenolpyruvate + D-Erythrose4-phosphate → Phosphate + DAHP  (cytosol)
   Genes: 1590_._625_._peg_._1048

15. 2-Dehydro-3-deoxy-D-arabino-heptonate 7-phosphate phosphate-lyase (cyclyzing), EC 4.2.3.4
   DAHP → Phosphate + 5-Dehydroquinate  (cytosol)
   Genes: 1590_._625_._peg_._1049

16. 3-Dehydroquinate hydro-lyase, EC 4.2.1.10
   5-Dehydroquinate → H2O + 3-Dehydroshikimate  (cytosol)
   Genes: 1590_._625_._peg_._3039

Genes: 1590_._625_._peg_._1517, 1590_._625_._peg_._1518, 1590_._625_._peg_._1856, 1590_._625_._peg_._1857, 1590_._625_._peg_._1049, 1590_._625_._peg_._1512, 1590_._625_._peg_._3040, 1590_._625_._peg_._3044, 1590_._625_._peg_._3045, 1590_._625_._peg_._1860, 1590_._625_._peg_._1516, 1590_._625_._peg_._1514, 1590_._625_._peg_._3039, 1590_._625_._peg_._1048, 1590_._625_._peg_._1515